blankName (saracardoso/Metabolic_Models): Purine metabolism
Organism: Homo sapiens
104 reactions and 138 genes.

reaction | equation | compartment | EC | gene rule | PMID
MAR03998 | ADP + H2O -> AMP + H+ + Pi | cytosol | 3.6.1.5, 3.6.1.6 | ENTPD2 or ENTPD1 or ENTPD3 or CANT1 or ENTPD5 or ENTPD8 or ENTPD4 or ENTPD6 | 11278936 Closed in the default model.
MAR04000 | ATP -> cAMP + PPi | cytosol | 4.6.1.1, 4.6.1.2 | (GUCY1B1 and GUCY1A1) or GUCY2C or ADCY2 or GUCY2F or ADCY7 or ADCY4 or GUCY2D or ADCY3 or ADCY10 or GUCY1A2 or ADCY8 or NPR2 or ADCY9 or ADCY1 or NPR1 or ADCY5 or ADCY6 | 10966920, 15659711
MAR04014 | cAMP + H2O -> AMP + H+ | cytosol | 3.1.4.17 | PDE4A or PDE8A or PDE6C or PDE4C or PDE10A or PDE8B or PDE4D or PDE1A or PDE1B or PDE11A or PDE6A or PDE6B or IL18BP or PDE5A or PDE6H or PDE3B or PDE1C or PDE6D or PDE9A or PDE7B or PDE3A or PDE4B or PDE6G or PDE2A or PDE7A | 10441464, 11368177, 14604994, 17324123, 3007144 Closed in the default model.
MAR04002 | 2 ADP <-> AMP + ATP | cytosol | 2.7.4.3 | AK2 or AK6 or AK1 or AK7 or AK3 or AK5 or AK9 or AK4 or AK8 or TAF9 | 16798851, 1969292, 211388, 6182143, 6244157
MAR04004 | 2 ADP -> AMP + ATP | mitochondria | 2.7.4.3 | AK2 or AK6 or AK1 or AK7 or AK3 or AK5 or AK9 or AK4 or AK8 or TAF9 | 16798851, 1969292, 211388, 6182143, 6244157 Closed in the default model.
MAR04010 | AMP + H2O -> adenosine + Pi | cytosol | 3.1.3.5 | ACP3 or NT5C2 or NT5C1A or NT5C3A or NT5C or NT5E or NT5C3B or RBAK or NT5C1B or NT5M or NT5C1B-RDH14 | 1550832 Closed in the default model.
MAR04012 | adenosine + ATP -> ADP + AMP + H+ | cytosol | 2.7.1.20, 2.7.1.74 | ADK or DCK | 132087, 3030413, 6315069
MAR04481 | adenosine + H2O -> inosine + NH3 | cytosol | 3.5.4.4 | ADA2 or ADA | 15016824
MAR04574 | inosine + Pi <-> hypoxanthine + ribose-1-phosphate | cytosol | 2.4.2.1 | PNP | 2301, 37803
MAR04418 | IMP + PPi <-> hypoxanthine + PRPP | cytosol | 2.4.2.8 | HPRT1 | 16861950
MAR04519 | H2O + hypoxanthine + NAD+ -> H+ + NADH + xanthine | cytosol | 1.17.1.4 | XDH | 2713424, 8248161 Closed in the default model.
MAR04646 | H2O + NAD+ + xanthine -> H+ + NADH + urate | cytosol | 1.17.1.4 | XDH | 11246119, 12632927 Closed in the default model.
MAR06602 | H2O2 + urate -> alloxan + 2 H+ + urea | cytosol | 1.11.1.7 | PRDX6 or EPX or PXDN or PXDNL or LPO | 10600166 Closed in the default model.
MAR06611 | H2O + O2 + urate <-> 5-hydroxyisourate + H2O2 | cytosol | 1.7.3.3 | - | -
MAR06610 | 5-hydroxyisourate + H2O -> allantoin + CO2 | cytosol | - | - | 8248161, 11342423
MAR03167: RE2591C | urate -> H+ + urate radical | cytosol | 2.5.1.18 | - | 8325534 Closed in the default model.
MAR06605 | H2O + urate radical -> hydroxide + urate | cytosol | - | - | 8325534 Closed in the default model.
MAR06606 | ascorbate + urate radical -> monodehydroascorbate + urate | cytosol | - | - | 8325534 Closed in the default model.
MAR06607 | H2O + urate radical -> hydroxyl radical + urate | cytosol | - | - | - Closed in the default model.
MAR04649 | H2O + O2 + xanthine -> H2O2 + urate | cytosol | 1.17.3.2 | XDH | 16087479, 1643670, 16756494, 18600557, 8343533
MAR04663 | Pi + xanthosine <-> ribose-1-phosphate + xanthine | cytosol | 2.4.2.1 | PNP | 2301, 37803
MAR04651 | guanosine + Pi <-> guanine + ribose-1-phosphate | cytosol | 2.4.2.15, 2.4.2.1 | PNP | 2301, 37803
MAR04452 | GMP + PPi <-> guanine + PRPP | cytosol | 2.4.2.8 | HPRT1 | 15178494, 17081813, 7402756
MAR04518 | guanine + H2O -> NH3 + xanthine | cytosol | 3.5.4.3 | GDA | 10348987, 14342518, 16742482, 4821397, 4822729, 950009 Closed in the default model.
MAR04664 | PRPP + xanthine -> PPi + xanthosine-5-phosphate | cytosol | 2.4.2.22 | HPRT1 | -
MAR04046 | ATP + glutamine + H2O + xanthosine-5-phosphate -> AMP + glutamate + GMP + 2 H+ + PPi | cytosol | 6.3.5.2 | GMPS | 3436958, 6260205, 8089153 Closed in the default model.
MAR04020 | ADP + GDP <-> ATP + GMP | cytosol | 2.7.4.8 | GUK1 | 8663313
MAR04419 | GMP + H+ + NADPH -> IMP + NADP+ + NH3 | cytosol | 1.7.1.7 | GMPR2 or GMPR | 12009299, 12669231 Closed in the default model.
MAR04038 | FAICAR <-> H2O + IMP | cytosol | 3.5.4.10 | ATIC | 8567683, 9332377
MAR04040 | H2O + IMP + NAD+ -> H+ + NADH + xanthosine-5-phosphate | cytosol | 1.1.1.205 | IMPDH1 or IMPDH2 | 4371273
MAR04453 | ATP + NH3 + xanthosine-5-phosphate -> AMP + GMP + H+ + PPi | cytosol | 6.3.4.1 | GMPS | 6260205, 6698284, 7559506, 7706277, 8089153
MAR04449 | GMP + H2O -> guanosine + Pi | cytosol | 3.1.3.5 | ACP3 or NT5C2 or NT5C1A or NT5C3A or NT5C or NT5E or NT5C3B or RBAK or NT5C1B or NT5M or NT5C1B-RDH14 | 10899995 Closed in the default model.
MAR04705 | H2O + xanthosine-5-phosphate -> Pi + xanthosine | cytosol | 3.1.3.5 | ACP3 or NT5C2 or NT5C1A or NT5C3A or NT5C or NT5E or NT5C3B or RBAK or NT5C1B or NT5M or NT5C1B-RDH14 | 11690631, 17405878, 6284244, 7999131
MAR04042 | aspartate + GTP + IMP -> adenylosuccinate + GDP + 2 H+ + Pi | cytosol | 6.3.4.4 | ADSS2 or ADSS1 | 1592113
MAR04412 | AMP + fumarate <-> adenylosuccinate | cytosol | 4.3.2.2 | TNRC6B or ADSL | 1872474
MAR04417 | H2O + IMP -> inosine + Pi | cytosol | 3.1.3.5 | ACP3 or NT5C2 or NT5C1A or NT5C3A or NT5C or NT5E or NT5C3B or RBAK or NT5C1B or NT5M or NT5C1B-RDH14 | 11690631, 7999131 Closed in the default model.
MAR08975: Insosine Kinase | ATP + inosine -> ADP + H+ + IMP | cytosol | - | - | - Closed in the default model.
MAR04603 | 2-deoxy-D-ribose-1-phosphate + guanine <-> deoxyguanosine + Pi | cytosol | 2.4.2.1, 2.4.2.4 | TYMP or PNP | 2301, 37803
MAR04600 | ATP + deoxyguanosine -> ADP + dGMP + H+ | cytosol | 2.7.1.113 | DGUOK | 15748706
MAR04602 | dGMP + H2O -> deoxyguanosine + Pi | cytosol | 3.1.3.5 | ACP3 or NT5C2 or NT5C1A or NT5C3A or NT5C or NT5E or NT5C3B or RBAK or NT5C1B or NT5M or NT5C1B-RDH14 | 11690631, 17405878, 6284244, 7999131 Closed in the default model.
MAR05353 | ADP + dGDP <-> ATP + dGMP | cytosol | 2.7.4.8 | GUK1 | 164875, 211390, 3024975, 4307347, 5552394
MAR04085 | AMP + PPi <-> adenine + PRPP | cytosol | 2.4.2.7 | APRT | 6778226, 692402
MAR04695 | 2-deoxy-D-ribose-1-phosphate + adenine <-> deoxyadenosine + Pi | cytosol | 2.4.2.1, 2.4.2.4 | TYMP or PNP | 2301, 37803
MAR04694 | deoxyadenosine + H2O -> deoxyinosine + NH3 | cytosol | 3.5.4.4 | ADA2 or ADA | 12381379, 4625871, 9388
MAR04709 | 2-deoxy-D-ribose-1-phosphate + hypoxanthine <-> deoxyinosine + Pi | cytosol | 2.4.2.1, 2.4.2.4 | TYMP or PNP | 2301, 37803
MAR09797 | adenine + H2O -> hypoxanthine + NH3 | cytosol | - | - | - Closed in the default model.
MAR04520 | H2O + hypoxanthine + O2 -> H2O2 + xanthine | cytosol | 1.17.3.2 | XDH | 11993848, 1643670, 3010873, 8343533 Closed in the default model.
MAR04406 | glutamine + H2O + PRPP -> 5-phosphoribosylamine + glutamate + PPi | cytosol | 2.4.2.14 | PPAT | 447621, 8380692
MAR04799 | 5-phosphoribosylamine + ATP + glycine -> ADP + GAR + H+ + Pi | cytosol | 6.3.4.13 | GART | 8299947
MAR07754: Adenosine Kinase | adenosine + GTP -> AMP + GDP + H+ | cytosol | - | - | 16816105, 17403938 Closed in the default model.
MAR07803: Adenosine Kinase | adenosine + dGTP -> AMP + dGDP + H+ | cytosol | - | - | 16816105, 17403938 Closed in the default model.
MAR04573 | dGDP + H+ + PEP -> dGTP + pyruvate | cytosol | 2.7.1.40 | PKM or PKLR | 1009117, 7154942 Closed in the default model.
MAR04570 | ADP + dGTP -> ATP + dGDP | cytosol | 2.7.4.6 | NME1-NME2 or NME3 or NME4 or NME5 or NME7 or NME6 or NME1 or NME2 | 11768308, 2546816, 2832402 Closed in the default model.
MAR04081 | AMP + H2O -> adenosine + Pi | extracellular | 3.1.3.5 | ACP3 or NT5C2 or NT5C1A or NT5C3A or NT5C or NT5E or NT5C3B or RBAK or NT5C1B or NT5M or NT5C1B-RDH14 | 1550832 Closed in the default model.
MAR04482 | adenosine + H2O -> inosine + NH3 | extracellular | 3.5.4.4 | ADA2 or ADA | 15016824
MAR04082 | AMP + H2O -> adenosine + Pi | mitochondria | 3.1.3.5 | ACP3 or NT5C2 or NT5C1A or NT5C3A or NT5C or NT5E or NT5C3B or RBAK or NT5C1B or NT5M or NT5C1B-RDH14 | 1550832 Closed in the default model.
MAR04022 | GTP -> cGMP + PPi | cytosol | 4.6.1.1, 4.6.1.2 | (GUCY1B1 and GUCY1A1) or GUCY2C or ADCY2 or GUCY2F or ADCY7 or ADCY4 or GUCY2D or ADCY3 or ADCY10 or GUCY1A2 or ADCY8 or NPR2 or ADCY9 or ADCY1 or NPR1 or ADCY5 or ADCY6 | 11952099
MAR04048 | cGMP + H2O -> GMP + H+ | cytosol | 3.1.4.17, 3.1.4.35 | PDE4A or PDE8A or PDE6C or PDE4C or PDE10A or PDE8B or PDE4D or PDE1A or PDE1B or PDE11A or PDE6A or PDE6B or IL18BP or PDE5A or PDE6H or PDE3B or PDE1C or PDE6D or PDE9A or PDE7B or PDE3A or PDE4B or PDE6G or PDE2A or PDE7A | 14604994 Closed in the default model.
MAR04080 | AMP + H2O -> IMP + NH3 | cytosol | 3.5.4.17, 3.5.4.6 | AMPD2 or AMPD1 or AMPD3 | 12482028, 7034783 Closed in the default model.
MAR04086 | AMP + PPi <-> adenine + PRPP | extracellular | 2.4.2.7 | APRT | 6778226, 692402
MAR04134 | GDP + H2O -> GMP + H+ + Pi | extracellular | 3.6.1.5, 3.6.1.6, 3.6.1.42 | ENTPD2 or ENTPD1 or ENTPD3 or CANT1 or ENTPD5 or ENTPD8 or ENTPD4 or ENTPD6 | 8529670
MAR04450 | GMP + H2O -> guanosine + Pi | extracellular | 3.1.3.5 | ACP3 or NT5C2 or NT5C1A or NT5C3A or NT5C or NT5E or NT5C3B or RBAK or NT5C1B or NT5M or NT5C1B-RDH14 | 10899995
MAR04135 | ADP + GDP <-> ATP + GMP | mitochondria | 2.7.4.8 | GUK1 | 8663313
MAR04451 | ADP + GMP + H+ -> ATP + guanosine | mitochondria | 2.7.1.73 | - | -
MAR04168 | GTP + H2O -> GMP + H+ + PPi | cytosol | 3.6.1.19, 3.6.1.8 | ITPA | 11278832, 4310599
MAR04171 | GDP + H+ + PEP -> GTP + pyruvate | cytosol | 2.7.1.40 | PKM or PKLR | 1009117, 7154942 Closed in the default model.
MAR04290 | H2O + ITP -> H+ + IDP + Pi | extracellular | 3.6.1.5 | ENTPD1 or ENTPD3 or ENTPD8 | 15652174, 16752921, 17095758 Closed in the default model.
MAR04486 | glucose + ITP -> glucose-6-phosphate + H+ + IDP | cytosol | 2.7.1.1 | HKDC1 or HK1 or HK2 or HK3 | 16906315, 7061426, 7150652, 8717435 Closed in the default model.
MAR04488 | fructose + ITP -> fructose-6-phosphate + H+ + IDP | cytosol | 2.7.1.1 | HKDC1 or HK1 or HK2 or HK3 | 16906315, 7061426, 7150652, 8717435 Closed in the default model.
MAR04492 | ITP + mannose -> H+ + IDP + mannose-6-phosphate | cytosol | 2.7.1.1 | HKDC1 or HK1 or HK2 or HK3 | 16906315, 7061426, 7150652, 8717435 Closed in the default model.
MAR04495 | glucosamine + ITP -> glucosamine-6-phosphate + H+ + IDP | cytosol | 2.7.1.1 | HKDC1 or HK1 or HK2 or HK3 | 16906315, 7061426, 7150652, 8717435 Closed in the default model.
MAR04611 | ATP + thioredoxin -> dATP + H2O + oxidized thioredoxin | cytosol | 1.17.4.1 | (RRM2B and TXN2 and RRM1 and RRM2) or (RRM2B and TXN and RRM1 and RRM2) | 6121703, 8074691
MAR04487 | dATP + glucose -> dADP + glucose-6-phosphate + H+ | cytosol | 2.7.1.1 | HKDC1 or HK1 or HK2 or HK3 | 16906315, 7061426, 7150652, 8717435 Closed in the default model.
MAR04421 | dADP + H+ + PEP -> dATP + pyruvate | cytosol | 2.7.1.40 | PKM or PKLR | 1009117, 7154942 Closed in the default model.
MAR04489 | dATP + fructose -> dADP + fructose-6-phosphate + H+ | cytosol | 2.7.1.1 | HKDC1 or HK1 or HK2 or HK3 | 16906315, 7061426, 7150652, 8717435 Closed in the default model.
MAR04480 | ADP + dADP <-> ATP + dAMP | cytosol | 2.7.4.11, 2.7.4.3 | AK2 or ACADVL or AK6 or ACOX3 or AK1 or ACADM or AK7 or AK3 or ACAD8 or AK5 or AK9 or AK4 or AK8 or ACAD9 | 11768308
MAR04632 | dAMP + H2O -> deoxyadenosine + Pi | cytosol | 3.1.3.5 | ACP3 or NT5C2 or NT5C1A or NT5C3A or NT5C or NT5E or NT5C3B or RBAK or NT5C1B or NT5M or NT5C1B-RDH14 | 11690631, 17405878, 6284244, 7999131 Closed in the default model.
MAR04493 | dATP + mannose -> dADP + H+ + mannose-6-phosphate | cytosol | 2.7.1.1 | HKDC1 or HK1 or HK2 or HK3 | 16906315, 7061426, 7150652, 8717435 Closed in the default model.
MAR04496 | dATP + glucosamine -> dADP + glucosamine-6-phosphate + H+ | cytosol | 2.7.1.1 | HKDC1 or HK1 or HK2 or HK3 | 16906315, 7061426, 7150652, 8717435
MAR04044 | ADP + dATP -> ATP + dADP | cytosol | 2.7.4.6 | NME1-NME2 or NME3 or NME4 or NME5 or NME7 or NME6 or NME1 or NME2 | 11768308 Closed in the default model.
MAR04612 | ADP + thioredoxin -> dADP + H2O + oxidized thioredoxin | cytosol | 1.17.4.1 | (RRM2B and TXN2 and RRM1 and RRM2) or (RRM2B and TXN and RRM1 and RRM2) | 6121703, 8074691 Closed in the default model.
MAR04614 | GTP + thioredoxin -> dGTP + H2O + oxidized thioredoxin | cytosol | 1.17.4.1 | (RRM2B and TXN2 and RRM1 and RRM2) or (RRM2B and TXN and RRM1 and RRM2) | 6121703, 8074691 Closed in the default model.
MAR04615 | GDP + thioredoxin -> dGDP + H2O + oxidized thioredoxin | cytosol | 1.17.4.1 | (RRM2B and TXN2 and RRM1 and RRM2) or (RRM2B and TXN and RRM1 and RRM2) | 6121703, 8074691 Closed in the default model.
MAR04617 | CTP + thioredoxin -> dCTP + H2O + oxidized thioredoxin | cytosol | 1.17.4.1 | (RRM2B and TXN2 and RRM1 and RRM2) or (RRM2B and TXN and RRM1 and RRM2) | 6121703, 8074691 Closed in the default model.
MAR04618 | thioredoxin + UTP -> dUTP + H2O + oxidized thioredoxin | cytosol | 1.17.4.1 | (RRM2B and TXN2 and RRM1 and RRM2) or (RRM2B and TXN and RRM1 and RRM2) | 6121703, 8074691
MAR04619 | CDP + thioredoxin -> dCDP + H2O + oxidized thioredoxin | cytosol | 1.17.4.1 | (RRM2B and TXN2 and RRM1 and RRM2) or (RRM2B and TXN and RRM1 and RRM2) | 6121703, 8074691 Closed in the default model.
MAR04621 | thioredoxin + UDP -> dUDP + H2O + oxidized thioredoxin | cytosol | 1.17.4.1 | (RRM2B and TXN2 and RRM1 and RRM2) or (RRM2B and TXN and RRM1 and RRM2) | 6121703, 8074691 Closed in the default model.
MAR04804 | 5-phosphoribosyl-4-carboxy-5-aminoimidazole + H+ <-> AIR + CO2 | cytosol | 4.1.1.21 | PAICS | 4772278
MAR04808 | ATP + glutamine + H2O + N-formyl-GAR -> 5-phosphoribosylformylglycinamidine + ADP + glutamate + H+ + Pi | cytosol | 6.3.5.3 | PFAS | 6722784
MAR04802 | 5-phosphoribosylformylglycinamidine + ATP -> ADP + AIR + 2 H+ + Pi | cytosol | 6.3.3.1 | GART | 4084560
MAR04810 | 5-phosphoribosyl-4-carboxy-5-aminoimidazole + aspartate + ATP -> ADP + H+ + Pi + SAICAR | cytosol | 6.3.2.6 | PAICS | 17224163
MAR04812 | AICAR + fumarate <-> SAICAR | cytosol | 4.3.2.2 | TNRC6B or ADSL | 1872474
MAR04814 | 10-formyl-THF + AICAR <-> FAICAR + THF | cytosol | 2.1.2.3 | ATIC | 11381136
MAR05301 | GTP + uridine -> GDP + H+ + UMP | cytosol | 2.7.1.48 | UCK1 or UCK2 or UCKL1 | - Closed in the default model.
MAR06603 | H2O2 + urate <-> alloxan + 2 H+ + urea | extracellular | 1.11.1.7 | PRDX6 or EPX or PXDN or PXDNL or LPO | 10600166
MAR07144 | ADP-ribose + H2O -> AMP + 2 H+ + ribose-5-phosphate | cytosol | 3.6.1.13, 3.6.1.53 | TRPM2 or NUDT5 or ADPRM or NUDT9 | - Closed in the default model.
MAR08755 | H2O + hypoxanthine + O2 -> H2O2 + xanthine | peroxisome | 1.17.3.2 | XDH | - Closed in the default model.
MAR04648 | H2O + NAD+ + xanthine -> H+ + NADH + urate | peroxisome | 1.17.1.4 | XDH | 11246119, 12632927 Closed in the default model.
MAR04650 | H2O + O2 + xanthine -> H2O2 + urate | peroxisome | 1.17.3.2 | XDH | 16087479, 1643670, 16756494, 18600557, 8343533 Closed in the default model.
MAR04016 | ADP + GTP -> ATP + GDP | cytosol | 2.7.4.6 | NME1-NME2 or NME3 or NME4 or NME5 or NME7 or NME6 or NME1 or NME2 | 11768308 Closed in the default model.
MAR04018 | ADP + GTP -> ATP + GDP | mitochondria | 2.7.4.6 | NME1-NME2 or NME3 or NME4 or NME5 or NME7 or NME6 or NME1 or NME2 | 11768308 Closed in the default model.
MAR04291 | ADP + ITP -> ATP + IDP | cytosol | 2.7.4.6 | NME1-NME2 or NME3 or NME4 or NME5 or NME7 or NME6 or NME1 or NME2 | 11768308 Closed in the default model.
MAR04420 | ADP + dATP -> ATP + dADP | mitochondria | 2.7.4.6 | NME1-NME2 or NME3 or NME4 or NME5 or NME7 or NME6 or NME1 or NME2 | 11768308
MAR04572 | ADP + dGTP -> ATP + dGDP | mitochondria | 2.7.4.6 | NME1-NME2 or NME3 or NME4 or NME5 or NME7 or NME6 or NME1 or NME2 | 11768308, 2546816, 2832402

Genes: ENTPD2, ENTPD1, ENTPD3, CANT1, ENTPD5, ENTPD8, ENTPD4, ENTPD6, GUCY1B1, GUCY1A1, GUCY2C, ADCY2, GUCY2F, ADCY7, ADCY4, GUCY2D, ADCY3, ADCY10, GUCY1A2, ADCY8, NPR2, ADCY9, ADCY1, NPR1, ADCY5, ADCY6, AK2, AK6, AK1, AK7, AK3, AK5, AK9, AK4, AK8, TAF9, ACP3, NT5C2, NT5C1A, NT5C3A, NT5C, NT5E, NT5C3B, RBAK, NT5C1B, NT5M, NT5C1B-RDH14, ADK, DCK, PDE4A, PDE8A, PDE6C, PDE4C, PDE10A, PDE8B, PDE4D, PDE1A, PDE1B, PDE11A, PDE6A, PDE6B, IL18BP, PDE5A, PDE6H, PDE3B, PDE1C, PDE6D, PDE9A, PDE7B, PDE3A, PDE4B, PDE6G, PDE2A, PDE7A, GUK1, ATIC, IMPDH1, IMPDH2, ADSS2, ADSS1, GMPS, AMPD2, AMPD1, AMPD3, APRT, ITPA, PKM, PKLR, PPAT, TNRC6B, ADSL, HPRT1, GMPR2, GMPR, ACADVL, ACOX3, ACADM, ACAD8, ACAD9, ADA2, ADA, HKDC1, HK1, HK2, HK3, GDA, XDH, PNP, DGUOK, TYMP, RRM2B, TXN2, RRM1, RRM2, TXN, GART, PAICS, PFAS, UCK1, UCK2, UCKL1, PRDX6, EPX, PXDN, PXDNL, LPO, TRPM2, NUDT5, ADPRM, NUDT9, NME1-NME2, NME3, NME4, NME5, NME7, NME6, NME1, NME2